One subsystem of blankName (saracardoso/Metabolic_Models), a genome-scale metabolic model of Homo sapiens: 62 reactions and 22 genes.

1. MAR00709, EC 3.1.2.2, 3.1.2.22
   H2O + palmitoyl-CoA → CoA + H+ + palmitate  (peroxisome)
   Genes: ACOT7 or ACOT2 or PPT1 or BAAT or ACOT4 or ACOT1 or ACOT6 or PPT2 or EGFL8
   Evidence: PMID 10092594, 6151837
   KEGG R01274; MetaNetX MNXR99131 Closed in the default model.

2. MAR02172, EC 3.1.2.14, 3.1.2.21
   dodecanoyl-[ACP] + H2O → [ACP] + H+ + lauric acid  (cytosol)
   Genes: OLAH or FASN
   KEGG R04014; MetaNetX MNXR108591 Closed in the default model.

3. MAR02150, EC 2.3.1.85
   [ACP] + acetyl-CoA → acetyl-[ACP] + CoA  (cytosol)
   Genes: FASN
   Evidence: PMID 11750882, 4452359, 6137188, 7567999, 7834997, 8962082
   KEGG R01624; MetaNetX MNXR95376

4. MAR02151, EC 2.3.1.85, 2.3.1.39
   [ACP] + malonyl-CoA → CoA + malonyl-[ACP]  (cytosol)
   Genes: MCAT or FASN
   Evidence: PMID 11750882, 12882974, 4452359, 6137188, 7567999, 7834997, 8962082
   KEGG R01626; MetaNetX MNXR101421

5. 3-Oxoacyl-Acp Synthase, Mitochondrial Polyunsaturated Fatty Acid Biosynthesis, EC 2.3.1.85
   H+ + hexadecanoyl-[ACP] + malonyl-[ACP] → [ACP] + CO2 + 3-Oxostearoyl-ACP  (cytosol)
   Genes: OXSM
   Evidence: PMID 11750882, 4452359, 6137188, 7567999, 7834997, 8962082

6. Fatty Acid Synthase Polyunsaturated Fatty Acid Biosynthesis, EC 2.3.1.85
   H+ + NADPH + 3-Oxostearoyl-ACP → NADP+ + 3-Hydroxystearoyl-ACP  (cytosol)
   Genes: FASN
   Evidence: PMID 11750882, 4452359, 6137188, 7567999, 7834997, 8962082

7. Fatty Acid Synthase Polyunsaturated Fatty Acid Biosynthesis, EC 2.3.1.85
   3-Hydroxystearoyl-ACP → H2O + (2E)-Octadecenoyl-ACP  (cytosol)
   Genes: FASN
   Evidence: PMID 7567999

8. Fatty Acid Synthase Polyunsaturated Fatty Acid Biosynthesis, EC 2.3.1.85
   H+ + NADPH + (2E)-Octadecenoyl-ACP → NADP+ + Stearoyl-ACP  (cytosol)
   Genes: FASN
   Evidence: PMID 7567999

9. Oleoyl-Acp Hydrolase, EC 2.3.1.85
   H2O + Stearoyl-ACP → [ACP] + H+ + stearate  (cytosol)
   Genes: OLAH
   Evidence: PMID 7567999

10. MAR02177, EC 3.1.2.14, 2.3.1.85
   H2O + tetradecanoyl-[ACP] → [ACP] + H+ + myristic acid  (cytosol)
   Genes: OLAH or FASN
   KEGG R08159; MetaNetX MNXR111736 Closed in the default model.

11. MAR02182, EC 3.1.2.14, 2.3.1.85
   H2O + hexadecanoyl-[ACP] → [ACP] + H+ + palmitate  (cytosol)
   Genes: OLAH or FASN
   Evidence: PMID 7567999
   KEGG R01706; MetaNetX MNXR107135, MNXR99097 Closed in the default model.

12. Fas180, EC 2.7.1.91
   3 H+ + malonyl-CoA + 2 NADPH + palmitate → CO2 + CoA + H2O + 2 NADP+ + stearate  (cytosol)
   Evidence: PMID 22041191
   MetaNetX MNXR99402 Closed in the default model.

13. MAR02248, EC 3.1.2.14, 2.3.1.85
   H2O + tridecanoyl-[ACP] → [ACP] + H+ + tridecylic acid  (cytosol)
   Genes: OLAH or FASN Closed in the default model.

14. MAR02253, EC 3.1.2.14, 2.3.1.85
   H2O + pentadecanoyl-[ACP] → [ACP] + H+ + pentadecylic acid  (cytosol)
   Genes: OLAH or FASN Closed in the default model.

15. MAR02258, EC 3.1.2.14, 2.3.1.85
   H2O + heptadecanoyl-[ACP] → [ACP] + H+ + margaric acid  (cytosol)
   Genes: OLAH or FASN

16. Fatty Acyl Coenzyme A Desaturase (N-C18:2CoA -> N-C18:3CoA), EC 1.14.19.1
   H+ + linolenoyl-CoA + NADH + O2 → (6Z,9Z,12Z,15Z)-octadecatetraenoyl-CoA + 2 H2O + NAD+  (cytosol)
   Genes: FADS2
   MetaNetX MNXR97241

17. Fatty-Acyl Coenzyme A Elongation (N-C20:4CoA), EC 2.3.1.86
   (6Z,9Z,12Z,15Z)-octadecatetraenoyl-CoA + 5 H+ + malonyl-CoA + 4 NADPH + O2 → (8Z,11Z,14Z,17Z)-eicosatetraenoyl-CoA + CO2 + CoA + 3 H2O + 4 NADP+  (cytosol)
   Genes: ELOVL5 or ELOVL4 or ELOVL6 or ELOVL2
   Evidence: PMID 11138005, 15189125
   MetaNetX MNXR99220 Closed in the default model.

18. Fatty Acyl Coenzyme A Desaturase (N-C20:4CoA -> N-C20:5CoA), EC 1.14.19.1
   (8Z,11Z,14Z,17Z)-eicosatetraenoyl-CoA + H+ + NADH + O2 → (5Z,8Z,11Z,14Z,17Z)-eicosapentaenoyl-CoA + 2 H2O + NAD+  (cytosol)
   Genes: FADS1
   MetaNetX MNXR97251

19. Fatty-Acyl Coenzyme A Elongation (N-C20:5CoA), EC 2.3.1.86
   (5Z,8Z,11Z,14Z,17Z)-eicosapentaenoyl-CoA + 5 H+ + malonyl-CoA + 4 NADPH + O2 → (7Z,10Z,13Z,16Z,19Z)-docosapentaenoyl-CoA + CO2 + CoA + 3 H2O + 4 NADP+  (cytosol)
   Genes: ELOVL5 or ELOVL4 or ELOVL6 or ELOVL2
   Evidence: PMID 11138005, 15189125
   MetaNetX MNXR99224 Closed in the default model.

20. Fatty Acyl Coenzyme A Desaturase (N-C18:2CoA -> N-C18:3CoA), EC 1.14.99.25
   H+ + linoleoyl-CoA + NADH + O2 → gamma-linolenoyl-CoA + 2 H2O + NAD+  (cytosol)
   Genes: FADS2 or FADS1
   MetaNetX MNXR97249

21. Fatty-Acyl Coenzyme A Elongation (N-C18:3CoA), EC 2.3.1.86
   gamma-linolenoyl-CoA + 5 H+ + malonyl-CoA + 4 NADPH + O2 → CO2 + CoA + dihomo-gamma-linolenoyl-CoA + 3 H2O + 4 NADP+  (cytosol)
   Genes: ELOVL5 or ELOVL4 or ELOVL6 or ELOVL2
   Evidence: PMID 11138005, 15189125
   MetaNetX MNXR99218 Closed in the default model.

22. Fatty Acyl Coenzyme A Desaturase (N-C20:3CoA -> N-C20:4CoA), EC 1.14.19.1
   dihomo-gamma-linolenoyl-CoA + H+ + NADH + O2 → arachidonyl-CoA + 2 H2O + NAD+  (cytosol)
   Genes: FADS1
   MetaNetX MNXR97250 Closed in the default model.

23. Fatty-Acyl Coenzyme A Elongation (N-C20:4CoA), EC 2.3.1.86
   arachidonyl-CoA + 5 H+ + malonyl-CoA + 4 NADPH + O2 → (7Z,10Z,13Z,16Z)-docosatetraenoyl-CoA + CO2 + CoA + 3 H2O + 4 NADP+  (cytosol)
   Genes: ELOVL5 or ELOVL4 or ELOVL6 or ELOVL2
   Evidence: PMID 11138005, 15189125
   MetaNetX MNXR99222 Closed in the default model.

24. Fatty Acyl Coenzyme A Desaturase (N-C22:4CoA -> N-C22:5CoA), EC 1.14.19.1
   H+ + NADH + O2 + (7Z,10Z,13Z,16Z)-docosatetraenoyl-CoA → (4Z,7Z,10Z,13Z,16Z)-docosapentaenoyl-CoA + 2 H2O + NAD+  (peroxisome)
   MetaNetX MNXR97252

25. Fatty Acyl Coenzyme A Desaturase (N-C22:5CoA -> N-C22:6CoA), EC 1.14.19.1
   H+ + NADH + O2 + (7Z,10Z,13Z,16Z,19Z)-docosapentaenoyl-CoA → (4Z,7Z,10Z,13Z,16Z,19Z)-docosahexaenoyl-CoA + 2 H2O + NAD+  (peroxisome)
   MetaNetX MNXR97253 Closed in the default model.

26. Fatty Acyl Coenzyme A Synthase (N-C8:0CoA), Lumped Reaction, EC 2.3.1.86
   acetyl-CoA + 9 H+ + 3 malonyl-CoA + 6 NADPH → 3 CO2 + 3 CoA + 3 H2O + 6 NADP+ + octanoyl-CoA  (cytosol)
   Genes: FASN
   Evidence: PMID 11756679, 15507492, 2669958
   MetaNetX MNXR99415

27. Fatty Acyl Coenzyme A Synthase (N-C10:0CoA), EC 2.3.1.86
   3 H+ + malonyl-CoA + 2 NADPH + octanoyl-CoA → CO2 + CoA + decanoyl-CoA + H2O + 2 NADP+  (cytosol)
   Evidence: PMID 11756679, 15507492, 2669958
   MetaNetX MNXR99385 Closed in the default model.

28. Fatty-Acyl Coenzyme A Synthase (N-C12:0CoA), EC 2.3.1.86
   decanoyl-CoA + 3 H+ + malonyl-CoA + 2 NADPH → CO2 + CoA + H2O + lauroyl-CoA + 2 NADP+  (cytosol)
   Evidence: PMID 11756679, 15507492
   MetaNetX MNXR99389 Closed in the default model.

29. Fatty-Acyl Coenzyme A Synthase (N-C14:0CoA), EC 2.3.1.86
   3 H+ + lauroyl-CoA + malonyl-CoA + 2 NADPH → CO2 + CoA + H2O + myristoyl-CoA + 2 NADP+  (cytosol)
   Evidence: PMID 11756679, 15507492, 2669958
   MetaNetX MNXR99393 Closed in the default model.

30. Fatty-Acyl Coenzyme A Synthase (N-C16:0CoA), EC 2.3.1.86
   3 H+ + malonyl-CoA + myristoyl-CoA + 2 NADPH → CO2 + CoA + H2O + 2 NADP+ + palmitoyl-CoA  (cytosol)
   Evidence: PMID 11756679, 15507492, 2669958
   MetaNetX MNXR99399 Closed in the default model.

31. Palmitoyl Coenzyme A Desaturase (N-C16:0CoA -> N-C16:1CoA), EC 1.14.19.1
   H+ + NADH + O2 + palmitoyl-CoA → 2 H2O + NAD+ + palmitoleoyl-CoA  (cytosol)
   Genes: SCD
   Evidence: PMID 14967823
   MetaNetX MNXR97239

32. RE3241C, EC 2.3.1.16
   H+ + malonyl-CoA + palmitoleoyl-CoA → CO2 + CoA + 3-Oxo-Cis-9-Octadecenoyl Coenzyme A  (cytosol)
   Genes: ELOVL5 or ELOVL4 or ELOVL6 or ELOVL2
   Evidence: PMID 10970790
   MetaNetX MNXR103846 Closed in the default model.

33. RE3242C, EC 2.3.1.16
   H+ + NADPH + 3-Oxo-Cis-9-Octadecenoyl Coenzyme A → NADP+ + 3(S)-Hydroxy-Cis-9-Octadecenoyl Coenzyme A  (cytosol)
   Evidence: PMID 10970790
   MetaNetX MNXR103847 Closed in the default model.

34. RE3243C, EC 4.2.1.17
   3(S)-Hydroxy-Cis-9-Octadecenoyl Coenzyme A → H2O + Trans,Cis-2,9-Octadecadienoyl Coenzyme A  (cytosol)
   Evidence: PMID 10970790, 11567032, 2114179
   MetaNetX MNXR103848 Closed in the default model.

35. RE3244C, EC 5.1.99.4
   H+ + NADPH + Trans,Cis-2,9-Octadecadienoyl Coenzyme A → NADP+ + oleoyl-CoA  (cytosol)
   Evidence: PMID 10970790
   MetaNetX MNXR103849 Closed in the default model.

36. Fatty Acyl Coenzyme A Desaturase (N-C18:1CoA -> N-C18:2CoA), EC 1.14.99.25
   H+ + NADH + O2 + oleoyl-CoA → (6Z,9Z)-octadecadienoyl-CoA + 2 H2O + NAD+  (cytosol)
   Genes: FADS2
   MetaNetX MNXR97246 Closed in the default model.

37. Fatty-Acyl Coenzyme A Synthase (N-C18:0CoA), EC 2.3.1.86
   3 H+ + malonyl-CoA + 2 NADPH + palmitoyl-CoA → CO2 + CoA + H2O + 2 NADP+ + stearoyl-CoA  (cytosol)
   Evidence: PMID 11756679, 15507492, 2669958
   MetaNetX MNXR99405 Closed in the default model.

38. Stearoyl Coenzyme A Desaturase (N-C18:0CoA -> N-C18:1CoA), EC 1.14.19.1
   H+ + NADH + O2 + stearoyl-CoA → 2 H2O + NAD+ + oleoyl-CoA  (cytosol)
   Genes: SCD
   Evidence: PMID 14967823
   MetaNetX MNXR97243 Closed in the default model.

39. Stearoyl Coenzyme A Desaturase (N-C18:0CoA -> N-C18:1CoA), EC 1.14.19.1
   H+ + NADH + O2 + stearoyl-CoA → 2 H2O + NAD+ + 11-Octadecenoyl Coenzyme A  (cytosol)
   Genes: SCD
   Evidence: PMID 14967823
   MetaNetX MNXR97244

40. Fatty Acyl Coenzyme A Desaturase (N-C18:1CoA -> N-C18:2CoA), EC 1.14.19.1
   H+ + NADH + O2 + 11-Octadecenoyl Coenzyme A → (6Z,9Z)-octadecadienoyl-CoA + 2 H2O + NAD+  (cytosol)
   Genes: FADS2
   MetaNetX MNXR97247 Closed in the default model.

41. Stearoyl Coenzyme A Desaturase (N-C18:0CoA -> N-C18:1CoA), EC 1.14.19.1
   H+ + NADH + O2 + stearoyl-CoA → (2E)-octadecenoyl-CoA + 2 H2O + NAD+  (cytosol)
   Genes: SCD
   Evidence: PMID 14967823
   MetaNetX MNXR97245

42. Fatty Acyl Coenzyme A Desaturase (N-C18:1CoA -> N-C18:2CoA), EC 1.14.99.25
   (2E)-octadecenoyl-CoA + H+ + NADH + O2 → (6Z,9Z)-octadecadienoyl-CoA + 2 H2O + NAD+  (cytosol)
   Genes: FADS2
   MetaNetX MNXR97248 Closed in the default model.

43. Desaturation of Myristic Acid to 9-Tetradecenoic Acid, EC 1.14.19.1
   H+ + myristoyl-CoA + NADH + O2 → 2 H2O + NAD+ + Tetradecenoyl Coenzyme A (N-C14:1)  (cytosol)
   Genes: FADS2 Closed in the default model.

44. B-Ketoacyl Synthetase (Palmitate, N-C16:0), EC 2.3.1.85
   acetyl-CoA + 20 H+ + 7 malonyl-CoA + 14 NADPH → 7 CO2 + 8 CoA + 6 H2O + 14 NADP+ + palmitate  (cytosol)
   Evidence: PMID 11756679, 15507492, 2669958
   MetaNetX MNXR100924 Closed in the default model.

45. (3R)-3-Hydroxytetradecanoyl-[Acyl-Carrier-Protein]:NADP+ Oxidoreductase Fatty Acid Biosynthesis, EC 2.3.1.85
   HMA + NADP+ → 3-oxotetradecanoyl-[ACP] + H+ + NADPH  (cytosol)
   Genes: FASN
   Evidence: PMID 11750882, 4452359, 6137188, 7567999, 7834997, 8962082

46. RE0569E
   H+ + malonyl-CoA + eicosanoyl-CoA → CO2 + CoA + 3-oxodocosanoyl-CoA  (extracellular)
   Genes: LOXL2
   Evidence: PMID 10479480
   Rhea 35328, 35327; MetaNetX MNXR103454

47. RE3241R, EC 2.3.1.16
   H+ + malonyl-CoA + palmitoleoyl-CoA → CO2 + CoA + 3-Oxo-Cis-9-Octadecenoyl Coenzyme A  (endoplasmic reticulum)
   Genes: ELOVL5 or ELOVL1 or ELOVL6 or ELOVL2
   Evidence: PMID 10970790
   MetaNetX MNXR103846

48. RE3242R, EC 4.2.1.17
   H+ + NADPH + 3-Oxo-Cis-9-Octadecenoyl Coenzyme A ⇌ NADP+ + 3(S)-Hydroxy-Cis-9-Octadecenoyl Coenzyme A  (endoplasmic reticulum)
   Genes: ELOVL1
   Evidence: PMID 10970790
   MetaNetX MNXR103847

49. RE3243R, EC 4.2.1.17
   3(S)-Hydroxy-Cis-9-Octadecenoyl Coenzyme A ⇌ H2O + Trans,Cis-2,9-Octadecadienoyl Coenzyme A  (endoplasmic reticulum)
   Genes: ELOVL1
   Evidence: PMID 10970790, 11567032, 2114179
   MetaNetX MNXR103848

50. RE3244R
   H+ + NADPH + Trans,Cis-2,9-Octadecadienoyl Coenzyme A ⇌ NADP+ + oleoyl-CoA  (endoplasmic reticulum)
   Genes: ELOVL1
   Evidence: PMID 10970790
   MetaNetX MNXR103849

51. RE3224R
   H+ + malonyl-CoA + oleoyl-CoA → CO2 + CoA + 3-oxo-11-cis-eicosenoyl-CoA  (endoplasmic reticulum)
   Genes: ELOVL5 or ELOVL1 or ELOVL6 or ELOVL2
   Evidence: PMID 10970790
   MetaNetX MNXR103830

52. RE3227R
   H+ + NADPH + 3-oxo-11-cis-eicosenoyl-CoA ⇌ NADP+ + 3(S)-hydroxy-11-cis-eicosenoyl-CoA  (endoplasmic reticulum)
   Genes: ELOVL1
   Evidence: PMID 10970790
   MetaNetX MNXR103833

53. RE3228R
   3(S)-hydroxy-11-cis-eicosenoyl-CoA ⇌ H2O + trans,cis-2,11-eicosadienoyl-CoA  (endoplasmic reticulum)
   Genes: ELOVL1
   Evidence: PMID 10970790
   MetaNetX MNXR103834

54. RE3229R
   H+ + NADPH + trans,cis-2,11-eicosadienoyl-CoA ⇌ (11Z)-eicosenoyl-CoA + NADP+  (endoplasmic reticulum)
   Genes: ELOVL1
   Evidence: PMID 10970790
   MetaNetX MNXR103835

55. RE3225R
   (11Z)-eicosenoyl-CoA + H+ + malonyl-CoA → CO2 + CoA + 3-oxo-13cis-docosenoyl-CoA  (endoplasmic reticulum)
   Genes: ELOVL5 or ELOVL1 or ELOVL6 or ELOVL2
   Evidence: PMID 10970790
   MetaNetX MNXR103831

56. RE3230R
   H+ + NADPH + 3-oxo-13cis-docosenoyl-CoA ⇌ NADP+ + 3(S)-hydroxy-13-cis-docosenoyl-CoA  (endoplasmic reticulum)
   Genes: ELOVL1
   Evidence: PMID 10970790
   MetaNetX MNXR103836

57. RE3231R
   3(S)-hydroxy-13-cis-docosenoyl-CoA ⇌ H2O + trans,cis-2,13-docosadienoyl-CoA  (endoplasmic reticulum)
   Genes: ELOVL1
   Evidence: PMID 10970790
   MetaNetX MNXR103837

58. RE3232R
   H+ + NADPH + trans,cis-2,13-docosadienoyl-CoA ⇌ (13Z)-docosenoyl-CoA + NADP+  (endoplasmic reticulum)
   Genes: ELOVL1
   Evidence: PMID 10970790
   MetaNetX MNXR103838

59. RE3226R
   (13Z)-docosenoyl-CoA + H+ + malonyl-CoA → CO2 + CoA + 3-oxo-cis-15-tetracosaenoyl-CoA  (endoplasmic reticulum)
   Genes: ELOVL5 or ELOVL1 or ELOVL6 or ELOVL2
   Evidence: PMID 10970790
   MetaNetX MNXR103832

60. RE3234R, EC 1.1.1.35
   H+ + NADPH + 3-oxo-cis-15-tetracosaenoyl-CoA ⇌ NADP+ + 3(S)-hydroxy-cis-15-tetracosaenoyl-CoA  (endoplasmic reticulum)
   Genes: ELOVL1
   Evidence: PMID 10970790
   MetaNetX MNXR103840

61. RE3235R, EC 1.1.1.35
   3(S)-hydroxy-cis-15-tetracosaenoyl-CoA ⇌ H2O + trans,cis-2,15-tetracosadienoyl-CoA  (endoplasmic reticulum)
   Genes: ELOVL1
   Evidence: PMID 10970790
   MetaNetX MNXR103841

62. RE3236R
   H+ + NADPH + trans,cis-2,15-tetracosadienoyl-CoA ⇌ (15Z)-tetracosenoyl-CoA + NADP+  (endoplasmic reticulum)
   Genes: ELOVL1
   Evidence: PMID 10970790
   MetaNetX MNXR103842

Subsystem: Fatty acid biosynthesis